phospholipid biosynthesis (CL(18:1(9Z)/18:1(9Z)/14:0/16:1(9Z)))

Organism: Pseudomonas aeruginosa PAO1
Source: PAMDB

Proteins:
Glycerol-3-phosphate acyltransferase (plsB, PA3673); Phosphatidylserine decarboxylase proenzyme (psd, PA4957)

Metabolites:
Coenzyme A; Phosphate; Dihydroxyacetone phosphate; L-Serine; Carbon dioxide; Water; NADP; NADPH; Pyrophosphate; Hydrogen Ion; PE(14:0/16:1(9Z)); Cytidine triphosphate; Cytidine monophosphate; PS(14:0/16:1(9Z)); Glycerol 3-phosphate; Stearoyl-CoA; Ethanolamine